One subsystem of gapfilled (petemeng/metagenomics-best-practices), a genome-scale metabolic model of an organism or community that the file does not name: 14 reactions.
The model file names no subsystems; reactions are grouped by the subsystem or pathway that their identifiers have in BiGG, VMH, KEGG or MetaCyc, so a group may be only a fragment of its pathway.

1. Co transport via diffusion (extracellular to periplasm)
   Carbon monoxide [extracellular space] <=> Carbon monoxide [periplasm]
   Genes: none (spontaneous)

Boundary reactions, extracellular space, both ways: L alaninylhistidine; L alaninylleucine; L alaninylthreonine; L alaninyltryptophan; L glycinylglutamine; L glycinylglutamate; L Glycinylmethionine; Glycylphenylalanine; L glycinylserine; L histidinylglycine; L histidinylhistidine; Leucylleucine.

Boundary reactions, periplasm, both ways: Flavin adenine dinucleotide oxidized.

Subsystem: Transport, Outer Membrane